Pathway: Fructose and mannose metabolism - Pseudoalteromonas sp. KAN5
KEGG pathway pska00051
Organism: Pseudoalteromonas sp. KAN5 (Prokaryotes > Bacteria > other Gammaproteobacteria > Pseudoalteromonas)
The steps and any description are KEGG's general ones. This genome's genes are matched to them by orthology.
Only part of this genome's gene assignments is listed here.
Class: Metabolism > Carbohydrate metabolism

GDP-Man biosynthesis, Fru-6P => GDP-Man (module M01000, complete in this genome)
1. D-Fructose 6-phosphate <=> D-Mannose 6-phosphate. D-Mannose 6-phosphate <=> D-Fructose 6-phosphate (R00772, EC 5.3.1.8). Catalysed by mannose-1-phosphate guanylyltransferase / mannose-6-phosphate isomerase: manC_2 (KAN5_26970).
2. D-Mannose 6-phosphate <=> D-Mannose 1-phosphate (R01818, EC 5.4.2.8). Catalysed by phosphomannomutase: manB (KAN5_23980).
3. D-Mannose 1-phosphate => GDP-mannose. GTP + D-Mannose 1-phosphate <=> Diphosphate + GDP-mannose (R00885, EC 2.7.7.13). Catalysed by mannose-1-phosphate guanylyltransferase: manC_1 (KAN5_23990); mannose-1-phosphate guanylyltransferase / mannose-6-phosphate isomerase: manC_2.

Further reactions
  D-Fructose 1,6-bisphosphate => D-Fructose 6-phosphate. D-Fructose 1,6-bisphosphate + H2O <=> D-Fructose 6-phosphate + Orthophosphate (R00762, EC 3.1.3.11). Catalysed by fructose-1,6-bisphosphatase I: fbp (KAN5_00050).
  D-Fructose 1,6-bisphosphate <=> D-Glyceraldehyde 3-phosphate. D-Fructose 1,6-bisphosphate <=> Glycerone phosphate + D-Glyceraldehyde 3-phosphate (R01068, EC 4.1.2.13). Catalysed by fructose-bisphosphate aldolase, class II: KAN5_00980.
  D-Glyceraldehyde 3-phosphate <=> Glycerone phosphate (R01015, EC 5.3.1.1). Catalysed by triosephosphate isomerase (TIM): tpiA (KAN5_17720).
  D-Fructose 1-phosphate <=> Glycerone phosphate + D-Glyceraldehyde (R02568, EC 4.1.2.13). Catalysed by fructose-bisphosphate aldolase, class II: KAN5_00980.
  D-Allose 6-phosphate <=> D-Allulose 6-phosphate (R09030, EC 5.3.1.6). Catalysed by ribose 5-phosphate isomerase B: KAN5_02650.

Modules complete in this genome
  GDP-Man biosynthesis, Fru-6P => GDP-Man (M01000)
